One subsystem of AGORA2 Salmonella enterica subsp enterica serovar Enteritidis str SARB17, a genome-scale metabolic model of Salmonella enterica subsp enterica serovar Enteritidis str SARB17, version 2.01: 30 reactions and 32 genes.

reaction | equation | compartment | EC | gene rule | PMID
3-deoxy-D-manno-octulosonic-acid 8-phosphate synthease, reversible | D-Arabinose 5-phosphate + H2O + Phosphoenolpyruvate <-> 3-Deoxy-D-manno-octulosonate 8-phosphate + phosphate | cytosol | 2.5.1.55 | SEEERB17_RS31840 | -
3-deoxy-manno-octulosonate-8-phosphatase | H2O + 3-Deoxy-D-manno-octulosonate 8-phosphate -> 3-Deoxy-D-manno-2-octulosonate + phosphate | cytosol | 3.1.3.45 | SEEERB17_RS31505 | -
3-deoxy-manno-octulosonate cytidylyltransferase | CTP + 3-Deoxy-D-manno-2-octulosonate -> CMP-3-deoxy-D-manno-octulosonate + Diphosphate | cytosol | 2.7.7.38 | (WP_001727832.1 or SEEERB17_RS34920) or (SEEERB17_RS34445 or WP_000922422.1) | -
3-deoxy-D-manno-octulosonic acid transferase | CMP-3-deoxy-D-manno-octulosonate + KDO-lipid IV(A) <-> CMP + H+ + KDO(2)-lipid IV(A) | cytosol | 2.4.99.13 | - | -
Endotoxin Synthesis (lauroyl transferase) | Dodecanoyl-ACP (n-C12:0ACP) + KDO(2)-lipid IV(A) -> acyl carrier protein + KDO(2)-lipid IV(A) with laurate | cytosol | 2.3.1.- | SEEERB17_RS36660 or SEEERB17_RS30285 or SEEERB17_RS43265 or WP_000163973.1 | -
Endotoxin Synthesis (myristoyl transferase) | KDO(2)-lipid IV(A) with laurate + Myristoyl-ACP (n-C14:0ACP) -> acyl carrier protein + KDO(2)-lipid (A) | cytosol | 2.3.1.- | WP_049806782.1 | -
heptosyltransferase I (LPS core synthesis) | ADP-L-glycero-D-manno-heptose + KDO(2)-lipid (A) -> ADP + H+ + heptosyl-kdo2-lipidA | cytosol | 2.4.1.- | SEEERB17_RS38445 | -
heptosyltransferase II (LPS core synthesis) | ADP-L-glycero-D-manno-heptose + heptosyl-kdo2-lipidA -> ADP + H+ + heptosyl-heptosyl-kdo2-lipidA | cytosol | 2.4.1.- | SEEERB17_RS38440 | -
LPS heptose kinase I (LPS core synthesis) | ATP + heptosyl-heptosyl-kdo2-lipidA -> ADP + H+ + phospho-heptosyl-heptosyl-kdo2-lipidA | cytosol | 2.7.1.166 | SEEERB17_RS38485 | -
heptosyltransferase III (LPS core synthesis) | ADP-L-glycero-D-manno-heptose + phospho-heptosyl-heptosyl-kdo2-lipidA -> ADP + H+ + heptosyl-phospho-heptosyl-heptosyl-kdo2-lipidA | cytosol | 2.4.1.- | SEEERB17_RS38495 | -
LPS heptose kinase II (LPS core synthesis) | ATP + heptosyl-phospho-heptosyl-heptosyl-kdo2-lipidA -> ADP + H+ + phospho-heptosyl-phospho-heptosyl-heptosyl-kdo2-lipidA | cytosol | 2.7.1.167 | SEEERB17_RS38465 | -
3-deoxy-D-manno-octulosonic acid transferase III (LPS core biosynthesis) | CMP-3-deoxy-D-manno-octulosonate + phospho-heptosyl-phospho-heptosyl-heptosyl-kdo2-lipidA -> CMP + H+ + kdo-phospho-heptosyl-phospho-heptosyl-heptosyl-kdo2-lipidA | cytosol | 2.4.99.12 | SEEERB17_RS38460 | -
rhamnosyltransferase I (LPS core biosynthesis) | dTDP-L-rhamnose + kdo-phospho-heptosyl-phospho-heptosyl-heptosyl-kdo2-lipidA -> dTDP + H+ + inner core oligosaccharide lipid A (E coli) | cytosol | 2.4.1.- | - | -
glucosyltransferase I (LPS core synthesis) | inner core oligosaccharide lipid A (E coli) + UDPglucose -> glucosyl-inner core oligosaccharide lipid A + H+ + UDP | cytosol | 2.4.1.- | SEEERB17_RS38490 | -
galactosyltransferase I (LPS core synthesis) | glucosyl-inner core oligosaccharide lipid A + UDPglucose -> galactosyl-glucosyl-inner core oligosaccharide lipid A + H+ + UDP | cytosol | 2.4.1.- | SEEERB17_RS38480 | -
glucosyltransferase II (LPS core synthesis) | galactosyl-glucosyl-inner core oligosaccharide lipid A + UDPglucose -> glucosyl-galactosyl-glucosyl-inner core oligosaccharide lipid A + H+ + UDP | cytosol | 2.4.1.- | - | -
glucosyltransferase III (LPS core synthesis) | glucosyl-galactosyl-glucosyl-inner core oligosaccharide lipid A + UDPglucose -> glucosyl-glucosyl-galactosyl-glucosyl-inner core oligosaccharide lipid A + H+ + UDP | cytosol | 2.4.1.- | - | -
heptosyltransferase IV (LPS core synthesis) | ADP-L-glycero-D-manno-heptose + glucosyl-glucosyl-galactosyl-glucosyl-inner core oligosaccharide lipid A -> ADP + core oligosaccharide lipid A + H+ | cytosol | 2.4.1.56 | SEEERB17_RS38455 | -
3-deoxy-D-manno-octulosonic acid transferase | CMP-3-deoxy-D-manno-octulosonate + 2,3,23-Tetrakis(beta-hydroxymyristoyl)-D-glucosaminyl-1,6-beta-D-glucosamine 1,4-bisphosphate -> CMP + H+ + KDO-lipid IV(A) | cytosol | 2.4.99.12 | - | -
sedoheptulose 7-phosphate isomerase (reversible) | Sedoheptulose 7-phosphate <-> D-Glycero-D-manno-heptose 7-phosphate | cytosol | 5.3.1.- | - | -
D-glycero-D-manno-heptose 7-phosphate kinase | ATP + D-Glycero-D-manno-heptose 7-phosphate -> ADP + D-Glycero-D-manno-heptose 1,7-bisphosphate + H+ | cytosol | 2.7.1.167, 2.7.7.70 | - | -
D-glycero-D-manno-heptose 1,7-bisphosphate phosphatase | D-Glycero-D-manno-heptose 1,7-bisphosphate + H2O -> D-Glycero-D-manno-heptose 1-phosphate + phosphate | cytosol | 3.1.3.82, 3.1.3.83 | SEEERB17_RS34565 or WP_001727070.1 | -
D-glycero-D-manno-hepose 1-phosphate adenyltransferase | ATP + D-Glycero-D-manno-heptose 1-phosphate + H+ -> ADP-D-glycero-D-manno-heptose + Diphosphate | cytosol | 2.7.1.167, 2.7.7.70 | - | -
ADP-D-glycero-D-manno-heptose epimerase | ADP-D-glycero-D-manno-heptose -> ADP-L-glycero-D-manno-heptose | cytosol | 5.1.3.20 | SEEERB17_RS38435 | -
dTDP-4-dehydrorhamnose reductase, reversible | dTDP-4-dehydro-6-deoxy-L-mannose(2-) + H+ + NADPH <-> dTDP-L-rhamnose + NADP+ | cytosol | 1.1.1.133 | SEEERB17_RS46455 or SEEERB17_RS46455 | -
UDP-3-O-acetylglucosamine deacetylase | H2O + UDP-3-O-(3-hydroxytetradecanoyl)-N-acetylglucosamine -> Acetate + UDP-3-O-(3-hydroxytetradecanoyl)-D-glucosamine | cytosol | 3.5.1.108 | WP_000595487.1 or SEEERB17_RS25910 | -
UDP-3-O-(3-hydroxymyristoyl)glucosamine acyltransferase | (R)-3-Hydroxytetradecanoyl-[acyl-carrier protein] + UDP-3-O-(3-hydroxytetradecanoyl)-D-glucosamine -> acyl carrier protein + H+ + UDP-2,3-bis(3-hydroxytetradecanoyl)glucosamine | cytosol | 2.3.1.191 | SEEERB17_RS34465 | -
Lipid A disaccaride synthase | 2,3-Bis(3-hydroxytetradecanoyl)-beta-D-glucosaminyl 1-phosphate + UDP-2,3-bis(3-hydroxytetradecanoyl)glucosamine -> H+ + Lipid A Disaccharide + UDP | cytosol | 2.4.1.182 | WP_000741216.1 or SEEERB17_RS34480 | -
Tetraacyldisaccharide 4kinase | ATP + Lipid A Disaccharide -> ADP + H+ + 2,3,23-Tetrakis(beta-hydroxymyristoyl)-D-glucosaminyl-1,6-beta-D-glucosamine 1,4-bisphosphate | cytosol | 2.7.1.130 | SEEERB17_RS34905 or WP_001727830.1 | -
UDP-sugar hydrolase | H2O + UDP-2,3-bis(3-hydroxytetradecanoyl)glucosamine -> 2 H+ + 2,3-Bis(3-hydroxytetradecanoyl)-beta-D-glucosaminyl 1-phosphate + UMP | cytosol | 3.6.1.45 | SEEERB17_RS37615 | -

Subsystem: Lipopolysaccharide biosynthesis